One carbon pool by folate - Sphingobacterium sp. R2
KEGG pathway sprz00670
Organism: Sphingobacterium sp. R2 (Prokaryotes > Bacteria > Bacteroidota > Sphingobacterium)
Derived from the reference map by orthology, which does not show that the pathway is active here.
Only part of this genome's gene assignments is listed here.
Class: Metabolism > Metabolism of cofactors and vitamins

## Reactions
- Tetrahydrofolate <=> 5,10-Methylenetetrahydrofolate. 5,10-Methylenetetrahydrofolate + Glycine + H2O <=> Tetrahydrofolate + L-Serine (R00945, EC 2.1.2.1). Catalysed by glycine hydroxymethyltransferase: glyA (VXM68_09250).
- L-Methionine => S-Adenosyl-L-methionine. Orthophosphate + Diphosphate + S-Adenosyl-L-methionine <=> ATP + L-Methionine + H2O (R00177, EC 2.5.1.6). Catalysed by S-adenosylmethionine synthetase: metK (VXM68_04595).
- Tetrahydrofolate <=> 5,10-Methylenetetrahydrofolate. [Protein]-S8-aminomethyldihydrolipoyllysine + Tetrahydrofolate <=> Dihydrolipoylprotein + 5,10-Methylenetetrahydrofolate + Ammonia (R04125, EC 2.1.2.10). Catalysed by glycine cleavage system T protein (aminomethyltransferase): gcvT (VXM68_05350).
- 5,10-Methylenetetrahydrofolate => 5-Methyltetrahydrofolate. 5-Methyltetrahydrofolate + NAD+ <=> 5,10-Methylenetetrahydrofolate + NADH + H+ (R07168, EC 1.5.1.54). Catalysed by methylenetetrahydrofolate reductase (NADH): metF (VXM68_03445).
- 5,10-Methenyltetrahydrofolate => Folinic acid. Folinic acid <=> 5,10-Methenyltetrahydrofolate + H2O (R02300, EC 2.1.2.10). Catalysed by glycine cleavage system T protein (aminomethyltransferase): gcvT.
- 5,10-Methenyltetrahydrofolate => Tetrahydrofolate. 5'-Phosphoribosylglycinamide + 5,10-Methenyltetrahydrofolate + H2O <=> 5'-Phosphoribosyl-N-formylglycinamide + Tetrahydrofolate (R04326, EC 2.1.2.2). Catalysed by phosphoribosylglycinamide formyltransferase 1: purN (VXM68_16975).
- 10-Formyltetrahydrofolate => Tetrahydrofolate. 10-Formyltetrahydrofolate + H2O <=> Formate + Tetrahydrofolate (R00944, EC 3.5.1.10). Catalysed by formyltetrahydrofolate deformylase: purU (VXM68_01700).
- 10-Formyltetrahydrofolate <=> Tetrahydrofolate. 10-Formyltetrahydrofolate + 5'-Phosphoribosylglycinamide <=> Tetrahydrofolate + 5'-Phosphoribosyl-N-formylglycinamide (R04325, EC 2.1.2.2). Catalysed by phosphoribosylglycinamide formyltransferase 1: purN.
- 10-Formyltetrahydrofolate <=> Tetrahydrofolate. 10-Formyltetrahydrofolate + 1-(5'-Phosphoribosyl)-5-amino-4-imidazolecarboxamide <=> Tetrahydrofolate + 1-(5'-Phosphoribosyl)-5-formamido-4-imidazolecarboxamide (R04560, EC 2.1.2.3). Catalysed by phosphoribosylaminoimidazolecarboxamide formyltransferase / IMP cyclohydrolase: purH (VXM68_19830).

## Other genes on the map
- gcvP (VXM68_05445): glycine cleavage system P protein (glycine dehydrogenase) [K00281; EC 1.4.4.2]
- lpdA (VXM68_09025): dihydrolipoyl dehydrogenase [K00382; EC 1.8.1.4]
- lpdA (VXM68_09040): dihydrolipoyl dehydrogenase [K00382; EC 1.8.1.4]
- gcvH (VXM68_05085): glycine cleavage system H protein [K02437]

## Modules complete in this genome
- Glycine cleavage system (M00621)
